Cardiolipin Biosynthesis CL(a-13:0/i-18:0/i-16:0/i-13:0) (SMP0047376, PW048282)

Organism: Homo sapiens
Category: Disease

Reactions and transport
1. NADH + Dihydroxyacetone phosphate + Hydrogen Ion => NAD + Glycerol 3-phosphate; catalysed by Glycerol-3-phosphate dehydrogenase [NAD(+)], cytoplasmic (GPD1)
2. Anteisotridecanoyl-CoA + Glycerol 3-phosphate => Coenzyme A + LPA(a-13:0/0:0); catalysed by Glycerol-3-phosphate acyltransferase 1, mitochondrial (GPAM)
3. Isooctadecanoyl-CoA + LPA(a-13:0/0:0) => Coenzyme A + PA(a-13:0/i-18:0); catalysed by 1-acyl-sn-glycerol-3-phosphate acyltransferase epsilon (AGPAT5)
4. Cytidine triphosphate + PA(a-13:0/i-18:0) => CDP-DG(a-13:0/i-18:0) + Pyrophosphate; catalysed by Phosphatidate cytidylyltransferase 2 (CDS2); EC 2.7.7.41
5. CDP-DG(a-13:0/i-18:0) + Glycerol 3-phosphate => Cytidine monophosphate + PGP(a-13:0/i-18:0); catalysed by CDP-diacylglycerol--glycerol-3-phosphate 3-phosphatidyltransferase, mitochondrial (PGS1); EC 2.7.8.5
6. Water + PGP(a-13:0/i-18:0) => PG(a-13:0/i-18:0) + Phosphate; catalysed by Phosphatidylglycerophosphatase and protein-tyrosine phosphatase 1 (PTPMT1)
7. PG(a-13:0/i-18:0) + CDP-DG(i-16:0/i-13:0) => Cytidine monophosphate + CL(a-13:0/i-18:0/i-16:0/i-13:0); catalysed by Cardiolipin synthase (CRLS1)

Linked pathways
Glycolysis via Dihydroxyacetone phosphate

Proteins
Phosphatidate cytidylyltransferase 2 (CDS2, O95674); Cardiolipin synthase (CRLS1, Q9UJA2); CDP-diacylglycerol--glycerol-3-phosphate 3-phosphatidyltransferase, mitochondrial (PGS1, Q32NB8); Glycerol-3-phosphate acyltransferase 1, mitochondrial (GPAM, Q9HCL2); Glycerol-3-phosphate dehydrogenase [NAD(+)], cytoplasmic (GPD1, P21695); Phosphatidylglycerophosphatase and protein-tyrosine phosphatase 1 (PTPMT1, Q8WUK0); 1-acyl-sn-glycerol-3-phosphate acyltransferase epsilon (AGPAT5, Q9NUQ2)

Metabolites
Anteisotridecanoyl-CoA; CDP-DG(a-13:0/i-18:0); CDP-DG(i-16:0/i-13:0); CL(a-13:0/i-18:0/i-16:0/i-13:0); Coenzyme A; Cytidine monophosphate; Cytidine triphosphate; Dihydroxyacetone phosphate; Glycerol 3-phosphate; Hydrogen Ion; Isooctadecanoyl-CoA; LPA(a-13:0/0:0); NAD; NADH; PA(a-13:0/i-18:0); PG(a-13:0/i-18:0); PGP(a-13:0/i-18:0); Phosphate; Pyrophosphate; Water

Description
Cardiolipin (CL) is an important component of the inner mitochondrial membrane where it constitutes about 20% of the total lipid composition. It is essential for the optimal function of numerous enzymes that are involved in mitochondrial energy metabolism. (Wikipedia) Cardiolipin biosynthesis occurs mainly in the mitochondria, but there also exists an alternative synthesis route for CDP-diacylglycerol that takes place in the endoplasmic reticulum. This second route may supplement this pathway. All membrane-localized enzymes are coloured dark green in the image. First, dihydroxyacetone phosphate (or glycerone phosphate) from glycolysis is used by the cytosolic enzyme glycerol-3-phosphate dehydrogenase [NAD(+)] to synthesize sn-glycerol 3-phosphate. Second, the mitochondrial outer membrane enzyme glycerol-3-phosphate acyltransferase esterifies an acyl-group to the sn-1 position of sn-glycerol 3-phosphate to form 1-acyl-sn-glycerol 3-phosphate (lysophosphatidic acid or LPA). Third, the enzyme 1-acyl-sn-glycerol-3-phosphate acyltransferase converts LPA into phosphatidic acid (PA or 1,2-diacyl-sn-glycerol 3-phosphate) by esterifying an acyl-group to the sn-2 position of the glycerol backbone. PA is then transferred to the inner mitochondrial membrane to continue cardiolipin synthesis. Fourth, magnesium-dependent phosphatidate cytidylyltransferase catalyzes the conversion of PA into CDP-diacylglycerol. Fifth, CDP-diacylglycerol--glycerol-3-phosphate 3-phosphatidyltransferase synthesizes phosphatidylglycerophosphate (PGP). Sixth, phosphatidylglycerophosphatase and protein-tyrosine phosphatase dephosphorylates PGP to form phosphatidylglycerol (PG). Last, cardiolipin synthase catalyzes the synthesis of cardiolipin by transferring a phosphatidyl group from a second CDP-diacylglycerol to PG. It requires a divalent metal cation cofactor. Newly synthesized cardiolipins undergo remodeling, a process carried out by the enzyme tafazzin. A mutated tafazzin gene disrupts this post-synthetic remodeling and causes Barth syndrome (BTHS), an X-linked human disease (PMID: 16973164). BTHS patients seem to lack acyl specificity and consequently, many potential cardiolipin species can exist (PMID: 16226238).

References
PMID 16678169, PMID 21173190, PMID 22409430, PMID 18238778, PMID 16460752, PMID 24549054, PMID 7772607, PMID 14702039, PMID 17974005